AGORA2 Streptococcus agalactiae GB00241: Pentose phosphate pathway
Organism: Streptococcus agalactiae GB00241
19 reactions and 37 genes.

reaction | equation | compartment | EC | gene rule | PMID
5-dehydro-D-gluconate reductase | 5-Dehydro-D-gluconate + H+ + NADPH <=> D-gluconate + NADP+ | cytosol | 1.1.1.69 | dhuD [WP_000139173.1] | -
Deoxyribokinase | ATP + 2-deoxy-D-ribose => 2-deoxy-D-ribose 5-phosphate(2-) + ADP + H+ | cytosol | 2.7.1.15 | WP_000065863.1 or SAG0319_RS111685 | -
2-Deoxy-D-ribose-5-phosphate acetaldehyde-lyase | 2-deoxy-D-ribose 5-phosphate(2-) <=> Acetaldehyde + Glyceraldehyde 3-phosphate | cytosol | 4.1.2.4 | SAG0319_RS114285 | -
2-dehydro-3-deoxy-D-gluconate-6-phosphate | 2-Dehydro-3-deoxy-D-gluconate 6-phosphate <=> Glyceraldehyde 3-phosphate + Pyruvate | cytosol | 4.1.2.14 | 1154910.3.1850_1.peg or 1154910.3.849_1.peg | -
Transaldolase | Glyceraldehyde 3-phosphate + Sedoheptulose 7-phosphate <=> D-Erythrose 4-phosphate + D-Fructose 6-phosphate | cytosol | 2.2.1.2 | 1154910.3.1373_41.peg or 1154910.3.1450_41.peg | -
Sedoheptulose 1,7-bisphosphate D-glyceraldehyde-3-phosphate-lyase | Sedoheptulose 1,7-bisphosphate <=> Dihydroxyacetone phosphate + D-Erythrose 4-phosphate | cytosol | 4.1.2.13 | SAG0319_RS111725 | -
Transketolase | D-Erythrose 4-phosphate + D-xylulose 5-phosphate(2-) <=> D-Fructose 6-phosphate + Glyceraldehyde 3-phosphate | cytosol | 2.2.1.1 | 1154910.3.1372_42.peg or 1154910.3.1981_42.peg or 1154910.3.266_43.peg or 1154910.3.267_44.peg | -
Transketolase | alpha-D-Ribose 5-phosphate + D-xylulose 5-phosphate(2-) <=> Glyceraldehyde 3-phosphate + Sedoheptulose 7-phosphate | cytosol | 2.2.1.1 | 1154910.3.1372_42.peg or 1154910.3.1981_42.peg or 1154910.3.266_43.peg or 1154910.3.267_44.peg | -
ATPSedoheptulose 7-phosphate 1-phosphotransferase | ATP + Sedoheptulose 7-phosphate => ADP + H+ + Sedoheptulose 1,7-bisphosphate | cytosol | 2.7.1.11 | SAG0319_RS114160 or SAG0319_RS118085 | -
2-Deoxy-D-Ribose 1-Phosphate 1, 5-Phosphomutase Ec:5.4.2.7 | 2-Deoxy-D-ribose 1-phosphate <=> 2-deoxy-D-ribose 5-phosphate(2-) | cytosol | 5.4.2.7 | SAG0319_RS112865 or WP_000077187.1_A or SAG0319_RS121410 or SAG0319_RS114280 or SAG0319_RS119360 or WP_000077187.1_B or WP_000313685.1_A or WP_000313685.1_B | -
ATP:Sedoheptulose 1-Phosphotransferase | Sedoheptulose + ATP <=> Sedoheptulose 1-phosphate + ADP + H+ | cytosol | 2.7.1.3 | SAG0319_RS114205 | -
Phosphopentomutase | alpha-D-Ribose 1-phosphate <=> alpha-D-Ribose 5-phosphate | cytosol | 5.4.2.-, 5.4.2.2, 5.4.2.7 | SAG0319_RS112865 or WP_000077187.1_A or SAG0319_RS121410 or SAG0319_RS114280 or SAG0319_RS119360 or WP_000077187.1_B or WP_000313685.1_A or WP_000313685.1_B | -
Phosphoribosylpyrophosphate Synthetase | ATP + alpha-D-Ribose 5-phosphate <=> AMP + H+ + 5-Phospho-alpha-D-ribose 1-diphosphate | cytosol | 2.7.6.1 | SAG0319_RS119805 or SAG0319_RS111990 | -
Ribose-5-Phosphate Isomerase | alpha-D-Ribose 5-phosphate <=> D-ribulose 5-phosphate(2-) | cytosol | 5.3.1.6 | 1154910.3.125_39.peg | -
Ribulose 5-Phosphate 3-Epimerase | D-ribulose 5-phosphate(2-) <=> D-xylulose 5-phosphate(2-) | cytosol | 5.1.3.1 | (WP_000106178.1 or SAG0319_RS115230 or SAG0319_RS115430) or (WP_000139159.1 or SAG0319_RS121490) | -
D-Xylulose 5-phosphate D-glyceraldehyde-3-phosphate-lyase | phosphate + D-xylulose 5-phosphate(2-) => Acetyl phosphate + Glyceraldehyde 3-phosphate + H2O | cytosol | 4.1.2.22 | SAG0319_RS115120 or WP_001288414.1 | -
Ribokinase | ATP + D-ribose => ADP + H+ + alpha-D-Ribose 5-phosphate | cytosol | 2.7.1.15 | WP_000065863.1 or SAG0319_RS111685 | -
D-Ribulokinase | ATP + D-ribulose => ADP + H+ + D-ribulose 5-phosphate(2-) | cytosol | 2.7.1.47 | SAG0319_RS113815 or WP_000280417.1 | -
Xylulokinase | ATP + D-xylulose => ADP + H+ + D-xylulose 5-phosphate(2-) | cytosol | 2.7.1.17 | SAG0319_RS115100 | -

Genes: dhuD, WP_000065863.1, SAG0319_RS111685, SAG0319_RS114285, 1154910.3.1850_1.peg, 1154910.3.849_1.peg, SAG0319_RS111725, SAG0319_RS114205, SAG0319_RS114160, SAG0319_RS118085, SAG0319_RS112865, WP_000077187.1_A, SAG0319_RS121410, SAG0319_RS114280, SAG0319_RS119360, WP_000077187.1_B, WP_000313685.1_A, WP_000313685.1_B, SAG0319_RS119805, SAG0319_RS111990, SAG0319_RS113815, WP_000280417.1, WP_000106178.1, SAG0319_RS115230, SAG0319_RS115430, WP_000139159.1, SAG0319_RS121490, 1154910.3.125_39.peg, 1154910.3.1373_41.peg, 1154910.3.1450_41.peg, 1154910.3.1372_42.peg, 1154910.3.1981_42.peg, 1154910.3.266_43.peg, 1154910.3.267_44.peg, SAG0319_RS115120, WP_001288414.1, SAG0319_RS115100